Other glycan degradation - Lactobacillus delbrueckii subsp. bulgaricus ATCC 11842
KEGG pathway ldb00511
Organism: Lactobacillus delbrueckii subsp. bulgaricus ATCC 11842 (Prokaryotes > Bacteria > Bacilli > Lactobacillus)
Genes are placed on KEGG's reference pathway by orthology. The organism may not use every step.
Class: Metabolism > Glycan biosynthesis and metabolism

Genes
lacZ (Ldb1201): Beta-galactosidase [K01190; EC 3.2.1.23]
